Dioxin degradation in Verrucosispora maris (strain AB-18-032)
Subsystem of Path2Models BMID000000140965, a genome-scale metabolic model of Verrucosispora maris (strain AB-18-032). It holds 8 reactions and 27 genes.
The model assigns no subsystems; reactions are grouped by the KEGG pathway of their KEGG reaction, so a group may be only a fragment of its pathway. Arrows are two-way because the pipeline did not curate directions.

1. 4-Oxalocrotonate carboxy-lyase, EC 4.1.1.77
   H(+) + (3E)-2-oxohex-3-enedioate <-> CO(2) + 2-Hydroxy-2,4-pentadienoate  (intracellular)
   Genes: VAB18032_17780 or VAB18032_28741 or MetaCyc_GI1P_2663_MONOMER or MetaCyc_GI1P_2666_MONOMER or MetaCyc_GI1P_4835_MONOMER
   KEGG R02602

2. R02601, EC 4.2.1.-, 4.2.1.80
   H2O + 2-Hydroxy-2,4-pentadienoate <-> 4-hydroxy-2-oxopentanoate  (intracellular)
   Genes: MetaCyc_GI1P_4838_MONOMER
   KEGG R02601

3. 4-hydroxy-2-oxopentanoate pyruvate-lyase (acetaldehyde-forming), EC 4.1.3.39
   pyruvate + acetaldehyde <-> 4-hydroxy-2-oxopentanoate  (intracellular)
   Genes: VAB18032_17785 or VAB18032_28746 or MetaCyc_GI1P_2664_MONOMER or MetaCyc_GI1P_4836_MONOMER
   KEGG R00750

4. acetaldehyde:NAD+ oxidoreductase (CoA-acetylating), EC 1.2.1.10
   H(+) + NADH(2-) + acetyl-CoA(4-) <-> CoA + acetaldehyde + NAD(+)  (intracellular)
   Genes: VAB18032_17790 or VAB18032_28751 or MetaCyc_GI1P_496_MONOMER or MetaCyc_GI1P_849_MONOMER or MetaCyc_GI1P_850_MONOMER or MetaCyc_GI1P_1028_MONOMER or MetaCyc_GI1P_1029_MONOMER or MetaCyc_GI1P_1485_MONOMER or MetaCyc_GI1P_1975_MONOMER or MetaCyc_GI1P_2654_MONOMER or MetaCyc_GI1P_3049_MONOMER or MetaCyc_GI1P_3234_MONOMER or MetaCyc_GI1P_4077_MONOMER or MetaCyc_GI1P_4986_MONOMER or MetaCyc_GI1P_2665_MONOMER or MetaCyc_GI1P_4837_MONOMER
   KEGG R00228

5. biphenyl,NADH2:oxygen oxidoreductase (2,3-hydroxylating), EC 1.14.12.18
   H(+) + NADH(2-) + biphenyl + dioxygen <-> (1S,2R)-3-phenylcyclohexa-3,5-diene-1,2-diol + NAD(+)  (intracellular)
   Genes: VAB18032_25930
   KEGG R05263

6. biphenyl,NADH:oxygen oxidoreductase (2,3-hydroxylating), EC 1.14.12.18
   H(+) + biphenyl + dioxygen + NADPH <-> (1S,2R)-3-phenylcyclohexa-3,5-diene-1,2-diol + NADP(+)  (intracellular)
   Genes: VAB18032_25930
   KEGG R05264

7. R05262, EC 1.14.12.18
   H(+) + dioxygen + NADPH + 4-chlorobiphenyl <-> NADP(+) + (1S,2R)-3-(4-chlorophenyl)cyclohexa-3,5-diene-1,2-diol  (intracellular)
   Genes: VAB18032_25930
   KEGG R05262

8. biphenyl,NADH:oxygen oxidoreductase (2,3-hydroxylating), EC 1.14.12.18
   H(+) + NADH(2-) + dioxygen + 4-chlorobiphenyl <-> (1S,2R)-3-(4-chlorophenyl)cyclohexa-3,5-diene-1,2-diol + NAD(+)  (intracellular)
   Genes: VAB18032_25930
   KEGG R05261